One subsystem of Model Exported from COBRA Toolbox (emilpaulitz/PCM), a genome-scale metabolic model of an organism or community that the file does not name: 21 reactions and 15 genes.

- Adenosine 5-triphosphate + L-Alanine + tRNA(Ala) -> Diphosphate, Pyrophosphate + Adenosine 5-monophosphate + L-Alanyl-tRNA in the chloroplast. L-alanine:tRNA(Ala) ligase (AMP-forming) (EC 6.1.1.7), encoded by At5g22800. KEGG R03038; MetaNetX MNXR147980. Imported from aragem model, gpr from Uniprot
- Adenosine 5-triphosphate + Cysteine + tRNA(Cys) <-> Diphosphate, Pyrophosphate + Adenosine 5-monophosphate + L-Cysteinyl-tRNA(Cys) in the chloroplast. L-Cysteine:tRNA(Cys) ligase (AMP-forming) (EC 6.1.1.16), encoded by At2g31170. KEGG R03650; MetaNetX MNXR153295.
- Adenosine 5-triphosphate + L-Methionine + tRNA(Met) <-> Diphosphate, Pyrophosphate + Adenosine 5-monophosphate + L-Methionyl-tRNA in the chloroplast. L-Methionine:tRNAMet ligase (AMP-forming) (EC 6.1.1.10), encoded by At3g55400. KEGG R03659; MetaNetX MNXR145598.
- Adenosine 5-triphosphate + L-Isoleucine + tRNA(Ile) <-> Diphosphate, Pyrophosphate + Adenosine 5-monophosphate + L-Isoleucyl-tRNA(Ile) in the chloroplast. L-Isoleucine:tRNA(Ile) ligase (AMP-forming) (EC 6.1.1.5), encoded by At5g49030. KEGG R03656; MetaNetX MNXR145293.
- Adenosine 5-triphosphate + L-Valine + tRNA(Val) <-> Diphosphate, Pyrophosphate + Adenosine 5-monophosphate + L-Valyl-tRNA(Val) in the chloroplast. L-Valine:tRNAVal ligase (AMP-forming) (EC 6.1.1.9), encoded by At5g16715. KEGG R03665; MetaNetX MNXR146737.
- Adenosine 5-triphosphate + L-Tryptophan + tRNA(Trp) <-> Diphosphate, Pyrophosphate + Adenosine 5-monophosphate + L-Tryptophanyl-tRNA(Trp) in the chloroplast. L-Tryptophan -tRNA(Trp) ligase (AMP-forming) (EC 6.1.1.2), encoded by At2g25840. KEGG R03664; MetaNetX MNXR146602.
- Adenosine 5-triphosphate + Glutamine + tRNA(Gln) <-> Diphosphate, Pyrophosphate + Adenosine 5-monophosphate + Glutaminyl-tRNA in the chloroplast. L-glutamine:tRNA(Gln) ligase (AMP-forming) (EC 6.1.1.18), no gene assigned. KEGG R03652; MetaNetX MNXR145061.
- Adenosine 5-triphosphate + L-Histidine + tRNA(His) <-> Diphosphate, Pyrophosphate + Adenosine 5-monophosphate + L-Histidyl-tRNA(His) in the chloroplast. L-histidine:tRNA(His) ligase (AMP-forming) (EC 6.1.1.21), no gene assigned. KEGG R03655; MetaNetX MNXR145211.
- Adenosine 5-triphosphate + L-Leucine + tRNA(Leu) <-> Diphosphate, Pyrophosphate + Adenosine 5-monophosphate + L-Leucyl-tRNA in the chloroplast. L-leucine:tRNA(Leu) ligase (AMP-forming) (EC 6.1.1.4), no gene assigned. KEGG R03657; MetaNetX MNXR145430.
- Adenosine 5-triphosphate + Phenylalanine + tRNA(Phe) <-> Diphosphate, Pyrophosphate + Adenosine 5-monophosphate + L-Phenylalanyl-tRNA(Phe) in the chloroplast. L-phenylalanine:tRNA(Ala) ligase (AMP-forming) (EC 6.1.1.20), no gene assigned. KEGG R03660; MetaNetX MNXR145999.
- Adenosine 5-triphosphate + L-Threonine + tRNA(Thr) <-> Diphosphate, Pyrophosphate + Adenosine 5-monophosphate + L-Threonyl-tRNA(Thr) in the chloroplast. L-threonine:tRNA(Thr) ligase (AMP-forming) (EC 6.1.1.3), no gene assigned. KEGG R03663; MetaNetX MNXR146546.
- Adenosine 5-triphosphate + L-Arginine + tRNA(Arg) -> Diphosphate, Pyrophosphate + Adenosine 5-monophosphate + L-Arginyl-tRNA(Arg) in the chloroplast. L-arginine:tRNA(Arg) ligase (AMP-forming) (EC 6.1.1.19), encoded by At4g26300. KEGG R03646; MetaNetX MNXR153018. Imported from aragem model, gpr from Uniprot
- Adenosine 5-triphosphate + Glycine + tRNA(Gly) -> Diphosphate, Pyrophosphate + Adenosine 5-monophosphate + Glycyl-tRNA(Gly) in the chloroplast. glycine:tRNA(Gly) ligase (AMP-forming) (EC 6.1.1.14), encoded by At3g48110. KEGG R03654; MetaNetX MNXR145097. Imported from aragem model, gpr from Uniprot
- Adenosine 5-triphosphate + Serine + tRNA(Ser) -> Diphosphate, Pyrophosphate + Adenosine 5-monophosphate + L-Seryl-tRNA(Ser) in the chloroplast. L-serine:tRNA(Ser) ligase (AMP-forming) (EC 6.1.1.11), encoded by At1g11870. KEGG R03662; MetaNetX MNXR146417. Imported from aragem model, gpr from Uniprot
- Adenosine 5-triphosphate + Lysine + tRNA(Lys) -> Diphosphate, Pyrophosphate + Adenosine 5-monophosphate + L-Lysyl-tRNA in the chloroplast. L-lysine:tRNALys ligase (AMP-forming) (EC 6.1.1.6), encoded by At3g13490. KEGG R03658; MetaNetX MNXR145483. Imported from aragem model, gpr from Uniprot
- Adenosine 5-triphosphate + L-Asparagine + tRNA(Asn) -> Diphosphate, Pyrophosphate + Adenosine 5-monophosphate + L-Asparaginyl-tRNA(Asn) in the chloroplast. L-asparagine:tRNA(Asn) ligase (AMP-forming) (EC 6.1.1.22), encoded by At4g17300. KEGG R03648; MetaNetX MNXR153028. Imported from aragem model, gpr from Uniprot
- Adenosine 5-triphosphate + Aspartate + tRNA(Asp) -> Diphosphate, Pyrophosphate + Adenosine 5-monophosphate + L-Aspartyl-tRNA(Asp) in the chloroplast. L-aspartate:tRNA(Asp) ligase (AMP-forming) (EC 6.1.1.12, 6.1.1.23), encoded by At4g33760. KEGG R05577; MetaNetX MNXR153040. Imported from aragem model, gpr from Uniprot
- Adenosine 5-triphosphate + L-Tyrosine + tRNA(Tyr) -> Diphosphate, Pyrophosphate + Adenosine 5-monophosphate + L-Tyrosyl-tRNA(Tyr) in the chloroplast. L-tyrosine:tRNA(Tyr) ligase (AMP-forming) (EC 6.1.1.1), encoded by At3g02660. KEGG R02918; MetaNetX MNXR146616. Imported from aragem model, gpr from Uniprot
- Adenosine 5-triphosphate + L-Proline + tRNA(Pro) -> Diphosphate, Pyrophosphate + Adenosine 5-monophosphate + L-Prolyl-tRNA(Pro) in the chloroplast. L-proline:tRNA(Pro) ligase (AMP-forming) (EC 6.1.1.15), encoded by At5g52520. KEGG R03661; MetaNetX MNXR146135. Imported from aragem model, gpr from Uniprot
- Adenosine 5-triphosphate + Glutamate + tRNA(Gln) -> Diphosphate, Pyrophosphate + Adenosine 5-monophosphate + L-Glutamyl-tRNA(Gln) in the chloroplast. L-glutamate:tRNA(Gln) ligase (AMP-forming) (EC 6.1.1.24), no gene assigned. KEGG R03651; MetaNetX MNXR145085. Evidence and GPR from Uniprot or BRENDA
- H2O, water + Adenosine 5-triphosphate + Glutamine + L-Glutamyl-tRNA(Gln) -> Adenosine 5-diphosphate + Orthophosphate + Glutamate + H+, proton + Glutaminyl-tRNA in the chloroplast. Glu-tRNA(Gln):L-glutamine amido-ligase (ADP-forming) (EC 6.3.5.7), encoded by At3g25660. KEGG R03905; MetaNetX MNXR145056. Evidence and GPR from Uniprot or BRENDA

Subsystem: Aminoacyl-tRNA biosynthesis